Metabolic pathways - Candidate division WWE3 bacterium RAAC2_WWE3_1
KEGG pathway wwe01100
Organism: Candidate division WWE3 bacterium RAAC2_WWE3_1 (Prokaryotes > Bacteria > Bacteria incertae sedis > Bacteria candidate phyla)
Genes are placed on KEGG's reference pathway by orthology. The organism may not use every step.
Class: Pathway map

Glycolysis, core module involving three-carbon compounds (module M00002, complete in this genome):
1. Glycerone phosphate <=> D-Glyceraldehyde 3-phosphate. D-Glyceraldehyde 3-phosphate <=> Glycerone phosphate (R01015, EC 5.3.1.1). Catalysed by triosephosphate isomerase (TIM): P147_WWE3C01G0674.
2. D-Glyceraldehyde 3-phosphate <=> 3-Phospho-D-glyceroyl phosphate. D-Glyceraldehyde 3-phosphate + Orthophosphate + NAD+ <=> 3-Phospho-D-glyceroyl phosphate + NADH + H+ (R01061, EC 1.2.1.12). Catalysed by glyceraldehyde 3-phosphate dehydrogenase (phosphorylating): P147_WWE3C01G0670.
3. 3-Phospho-D-glyceroyl phosphate <=> 3-Phospho-D-glycerate. ATP + 3-Phospho-D-glycerate <=> ADP + 3-Phospho-D-glyceroyl phosphate (R01512, EC 2.7.2.3). Catalysed by phosphoglycerate kinase: P147_WWE3C01G0671.
4. 3-Phospho-D-glycerate <=> 2-Phospho-D-glycerate. 2-Phospho-D-glycerate <=> 3-Phospho-D-glycerate (R01518, EC 5.4.2.11). Catalysed by 2,3-bisphosphoglycerate-dependent phosphoglycerate mutase: P147_WWE3C01G0147.
5. 2-Phospho-D-glycerate <=> Phosphoenolpyruvate. 2-Phospho-D-glycerate <=> Phosphoenolpyruvate + H2O (R00658, EC 4.2.1.11). Catalysed by enolase 1/2/3: P147_WWE3C01G0146.
6. Phosphoenolpyruvate <=> Pyruvate. ATP + Pyruvate <=> ADP + Phosphoenolpyruvate (R00200, EC 2.7.1.40). Catalysed by pyruvate kinase: P147_WWE3C01G0359.

dTDP-L-Rha biosynthesis, Glc-1P => dTDP-L-Rha (module M00793, complete in this genome):
1. D-Glucose 1-phosphate <=> dTDP-glucose. dTTP + D-Glucose 1-phosphate <=> Diphosphate + dTDP-glucose (R02328, EC 2.7.7.24). Catalysed by glucose-1-phosphate thymidylyltransferase: P147_WWE3C01G0125.
2. dTDP-glucose <=> dTDP-4-oxo-6-deoxy-D-glucose. dTDP-glucose <=> dTDP-4-oxo-6-deoxy-D-glucose + H2O (R06513, EC 4.2.1.46). Catalysed by dTDP-glucose 4,6-dehydratase: P147_WWE3C01G0126.
3. dTDP-4-oxo-6-deoxy-D-glucose <=> dTDP-4-dehydro-beta-L-rhamnose (R06514, EC 5.1.3.13). Catalysed by dTDP-4-dehydrorhamnose 3,5-epimerase: P147_WWE3C01G0127.
4. dTDP-4-dehydro-beta-L-rhamnose <=> dTDP-L-rhamnose. dTDP-L-rhamnose + NADP+ <=> dTDP-4-dehydro-beta-L-rhamnose + NADPH + H+ (R02777, EC 1.1.1.133). Catalysed by dTDP-4-dehydrorhamnose reductase: P147_WWE3C01G0124.

UDP-GlcA/GalA biosynthesis, UDP-Glc => UDP-GlcA => UDP-GalA (module M00999, complete in this genome):
1. UDP-glucose <=> UDP-glucuronate. UDP-glucose + H2O + 2 NAD+ <=> UDP-glucuronate + 2 NADH + 2 H+ (R00286, EC 1.1.1.22). Catalysed by UDPglucose 6-dehydrogenase: P147_WWE3C01G0085.
2. UDP-glucuronate <=> UDP-D-galacturonate (R01385, EC 5.1.3.6). Catalysed by UDP-glucuronate 4-epimerase: P147_WWE3C01G0836.

Deoxyribonucleotide biosynthesis, ADP/GDP/CDP/UDP => dATP/dGTP/dCTP/dUTP (module M00053, partly present):
1. ADP <=> dADP. dADP + Thioredoxin disulfide + H2O <=> Thioredoxin + ADP (R02017, EC 1.17.4.1). Catalysed by ribonucleoside-diphosphate reductase alpha chain: P147_WWE3C01G0166.
2. dADP <=> dATP. ATP + dADP <=> ADP + dATP (R01137, EC 2.7.4.6). Catalysed by nucleoside-diphosphate kinase: P147_WWE3C01G0592.
3. New starting compound: GDP <=> dGDP. dGDP + Thioredoxin disulfide + H2O <=> GDP + Thioredoxin (R02019, EC 1.17.4.1). Catalysed by ribonucleoside-diphosphate reductase alpha chain: P147_WWE3C01G0166.
4. dGDP <=> dGTP. ATP + dGDP <=> ADP + dGTP (R01857, EC 2.7.4.6). Catalysed by nucleoside-diphosphate kinase: P147_WWE3C01G0592.
5. New starting compound: CDP <=> dCDP. dCDP + Thioredoxin disulfide + H2O <=> Thioredoxin + CDP (R02024, EC 1.17.4.1). Catalysed by ribonucleoside-diphosphate reductase alpha chain: P147_WWE3C01G0166.
6. dCDP <=> dCTP. ATP + dCDP <=> ADP + dCTP (R02326, EC 2.7.4.6). Catalysed by nucleoside-diphosphate kinase: P147_WWE3C01G0592.
7. New starting compound: UDP <=> dUDP. dUDP + Thioredoxin disulfide + H2O <=> Thioredoxin + UDP (R02018, EC 1.17.4.1). Catalysed by ribonucleoside-diphosphate reductase alpha chain: P147_WWE3C01G0166.
8. dUDP <=> dUTP. ATP + dUDP <=> ADP + dUTP (R02331, EC 2.7.4.6). Catalysed by nucleoside-diphosphate kinase: P147_WWE3C01G0592.

Reductive pentose phosphate cycle (Calvin cycle) (module M00165, partly present):
1. CO2 + D-Ribulose 1,5-bisphosphate <=> 3-Phospho-D-glycerate. Reaction R00024. No gene is listed for this step.
2. 3-Phospho-D-glycerate <=> 3-Phospho-D-glyceroyl phosphate. Reaction R01512 (P147_WWE3C01G0671), as in step 3 of module M00002.
3. 3-Phospho-D-glyceroyl phosphate <=> D-Glyceraldehyde 3-phosphate. Reaction R01061 (P147_WWE3C01G0670), as in step 2 of module M00002.
4. D-Glyceraldehyde 3-phosphate <=> Glycerone phosphate. Reaction R01015 (P147_WWE3C01G0674), as in step 1 of module M00002.
5. D-Glyceraldehyde 3-phosphate + Glycerone phosphate <=> D-Fructose 1,6-bisphosphate. Reaction R01068. No gene is listed for this step.
6. D-Fructose 1,6-bisphosphate <=> D-Fructose 6-phosphate. Reaction R00762. No gene is listed for this step.
7. D-Fructose 6-phosphate + D-Glyceraldehyde 3-phosphate <=> D-Erythrose 4-phosphate + D-Xylulose 5-phosphate (R01067, EC 2.2.1.1). Catalysed by transketolase: P147_WWE3C01G0649, P147_WWE3C01G0651.
8. D-Erythrose 4-phosphate + Glycerone phosphate <=> Sedoheptulose 1,7-bisphosphate. Reaction R01829. No gene is listed for this step.
9. From the product of step 7: D-Erythrose 4-phosphate + D-Fructose 6-phosphate <=> Sedoheptulose 7-phosphate + D-Glyceraldehyde 3-phosphate. Reaction R08575. No gene is listed for this step.
10. From the product of step 8: Sedoheptulose 1,7-bisphosphate <=> Sedoheptulose 7-phosphate. Reaction R01845. No gene is listed for this step.
11. Sedoheptulose 7-phosphate + D-Glyceraldehyde 3-phosphate <=> D-Ribose 5-phosphate + D-Xylulose 5-phosphate (R01641, EC 2.2.1.1). Catalysed by transketolase: P147_WWE3C01G0649, P147_WWE3C01G0651.
12. D-Ribose 5-phosphate <=> D-Ribulose 5-phosphate (R01056, EC 5.3.1.6). Catalysed by ribose 5-phosphate isomerase B: P147_WWE3C01G0646.
13. From the product of step 11: D-Xylulose 5-phosphate <=> D-Ribulose 5-phosphate. D-Ribulose 5-phosphate <=> D-Xylulose 5-phosphate (R01529, EC 5.1.3.1). Catalysed by ribulose-phosphate 3-epimerase: P147_WWE3C01G0647.
14. D-Ribulose 5-phosphate <=> D-Ribulose 1,5-bisphosphate. Reaction R01523. No gene is listed for this step.

Pentose phosphate pathway (Pentose phosphate cycle) (module M00004, partly present):
1. beta-D-Glucose 6-phosphate <=> D-Glucono-1,5-lactone 6-phosphate. Reaction R02736 or R10907. No gene is listed for this step.
2. D-Glucono-1,5-lactone 6-phosphate <=> 6-Phospho-D-gluconate. Reaction R02035. No gene is listed for this step.
3. 6-Phospho-D-gluconate <=> D-Ribulose 5-phosphate. Reaction R01528 or R10221. No gene is listed for this step.
4. D-Ribulose 5-phosphate <=> D-Xylulose 5-phosphate. Reaction R01529 (P147_WWE3C01G0647), as in step 13 of module M00165.
5. From the product of step 3: D-Ribulose 5-phosphate <=> D-Ribose 5-phosphate. Reaction R01056 (P147_WWE3C01G0646), as in step 12 of module M00165.
6. D-Ribose 5-phosphate + D-Xylulose 5-phosphate <=> Sedoheptulose 7-phosphate + D-Glyceraldehyde 3-phosphate. Reaction R01641 (P147_WWE3C01G0649, P147_WWE3C01G0651), as in step 11 of module M00165.
7. Sedoheptulose 7-phosphate + D-Glyceraldehyde 3-phosphate <=> D-Erythrose 4-phosphate + D-Fructose 6-phosphate. Reaction R08575. No gene is listed for this step.
8. D-Erythrose 4-phosphate + D-Xylulose 5-phosphate <=> D-Fructose 6-phosphate + D-Glyceraldehyde 3-phosphate. Reaction R01067 (P147_WWE3C01G0649, P147_WWE3C01G0651), as in step 7 of module M00165.
9. D-Fructose 6-phosphate <=> alpha-D-Glucose 6-phosphate. alpha-D-Glucose 6-phosphate <=> D-Fructose 6-phosphate (R13199, EC 5.3.1.9). Catalysed by glucose-6-phosphate isomerase, archaeal: P147_WWE3C01G0855.
10. alpha-D-Glucose 6-phosphate <=> beta-D-Glucose 6-phosphate (R02739, EC 5.3.1.9). Catalysed by glucose-6-phosphate isomerase, archaeal: P147_WWE3C01G0855.

Adenine ribonucleotide biosynthesis, IMP => ADP,ATP (module M00049, partly present):
1. IMP <=> N6-(1,2-Dicarboxyethyl)-AMP. Reaction R01135. No gene is listed for this step.
2. N6-(1,2-Dicarboxyethyl)-AMP <=> AMP. Reaction R01083. No gene is listed for this step.
3. AMP <=> ADP. ATP + AMP <=> 2 ADP (R00127, EC 2.7.4.3). Catalysed by adenylate kinase: P147_WWE3C01G0080, P147_WWE3C01G0591.
4. ADP <=> ATP. ATP + NDP <=> ADP + Nucleoside triphosphate (R00331, EC 2.7.4.6). Catalysed by nucleoside-diphosphate kinase: P147_WWE3C01G0592.

Guanine ribonucleotide biosynthesis, IMP => GDP,GTP (module M00050, partly present):
1. IMP <=> Xanthosine 5'-phosphate. IMP + NAD+ + H2O <=> Xanthosine 5'-phosphate + NADH + H+ (R01130, EC 1.1.1.205). Catalysed by IMP dehydrogenase: P147_WWE3C01G0483.
2. Xanthosine 5'-phosphate <=> GMP. Reaction R01230 or R01231. No gene is listed for this step.
3. GMP <=> GDP. Reaction R00332. No gene is listed for this step.
4. GDP <=> GTP. ATP + GDP <=> ADP + GTP (R00330, EC 2.7.4.6). Catalysed by nucleoside-diphosphate kinase: P147_WWE3C01G0592.

UDP-Glc biosynthesis, Glc => UDP-Glc (module M00549, partly present):
1. alpha-D-Glucose <=> alpha-D-Glucose 6-phosphate. Reaction R01786 or R02189. No gene is listed for this step.
2. alpha-D-Glucose 6-phosphate <=> D-Glucose 1-phosphate. D-Glucose 1-phosphate <=> alpha-D-Glucose 6-phosphate (R00959, EC 5.4.2.2). Catalysed by phosphomannomutase / phosphoglucomutase: P147_WWE3C01G0144.
3. D-Glucose 1-phosphate <=> UDP-glucose. UTP + D-Glucose 1-phosphate <=> Diphosphate + UDP-glucose (R00289, EC 2.7.7.9). Catalysed by UTP--glucose-1-phosphate uridylyltransferase: P147_WWE3C01G0181, galU (P147_WWE3C01G0392).

Galactose degradation, Leloir pathway, galactose => alpha-D-glucose-1P (module M00632, partly present):
1. D-Galactose <=> alpha-D-Galactose. Reaction R10619. No gene is listed for this step.
2. alpha-D-Galactose <=> alpha-D-Galactose 1-phosphate. Reaction R01092. No gene is listed for this step.
3. alpha-D-Galactose 1-phosphate + UDP-glucose <=> UDP-alpha-D-galactose + D-Glucose 1-phosphate. UDP-glucose + alpha-D-Galactose 1-phosphate <=> D-Glucose 1-phosphate + UDP-alpha-D-galactose (R00955, EC 2.7.7.12). Catalysed by UDPglucose--hexose-1-phosphate uridylyltransferase: P147_WWE3C01G0574.
4. UDP-alpha-D-galactose <=> UDP-glucose. UDP-glucose <=> UDP-alpha-D-galactose (R00291, EC 5.1.3.2). Catalysed by UDP-glucose 4-epimerase: P147_WWE3C01G0609.

GDP-Man biosynthesis, Man => GDP-Man (module M01015, partly present):
1. D-Mannose <=> D-Mannose 6-phosphate. Reaction R01326. No gene is listed for this step.
2. D-Mannose 6-phosphate <=> D-Mannose 1-phosphate (R01818, EC 5.4.2.8). Catalysed by phosphomannomutase / phosphoglucomutase: P147_WWE3C01G0144.
3. D-Mannose 1-phosphate <=> GDP-mannose. GTP + D-Mannose 1-phosphate <=> Diphosphate + GDP-mannose (R00885, EC 2.7.7.13). Catalysed by mannose-1-phosphate guanylyltransferase: P147_WWE3C01G0741.

Further reactions:
* Dolichyl phosphate <=> Dolichyl beta-D-glucosyl phosphate. UDP-glucose + Dolichyl phosphate <=> UDP + Dolichyl beta-D-glucosyl phosphate (R01005, EC 2.4.1.117). Catalysed by dolichyl-phosphate beta-glucosyltransferase: P147_WWE3C01G0084, P147_WWE3C01G0097.
* Acetyl-CoA <=> Pyruvate. 2 Reduced ferredoxin + Acetyl-CoA + CO2 + 2 H+ <=> 2 Oxidized ferredoxin + Pyruvate + CoA (R01196, EC 1.2.7.11). Catalysed by 2-oxoglutarate/2-oxoacid ferredoxin oxidoreductase subunit alpha: P147_WWE3C01G0324; 2-oxoglutarate/2-oxoacid ferredoxin oxidoreductase subunit beta: P147_WWE3C01G0325.
* Pyruvate <=> Phosphoenolpyruvate. ATP + Pyruvate + H2O <=> AMP + Phosphoenolpyruvate + Orthophosphate (R00199, EC 2.7.9.2). Catalysed by pyruvate, water dikinase: P147_WWE3C01G0145.
* Succinyl-CoA <=> 2-Oxoglutarate. 2 Reduced ferredoxin + Succinyl-CoA + CO2 + 2 H+ <=> 2 Oxidized ferredoxin + 2-Oxoglutarate + CoA (R01197, EC 1.2.7.11, 1.2.7.3). Catalysed by 2-oxoglutarate/2-oxoacid ferredoxin oxidoreductase subunit alpha: P147_WWE3C01G0324; 2-oxoglutarate/2-oxoacid ferredoxin oxidoreductase subunit beta: P147_WWE3C01G0325.
* Hydroxypyruvate <=> D-Glycerate. D-Glycerate + NAD+ <=> Hydroxypyruvate + NADH + H+ (R01388, EC 1.1.1.26). Catalysed by glyoxylate reductase: P147_WWE3C01G0654.
* L-Glutamate <=> L-Glutamyl-tRNA(Glu). tRNA(Glu) + L-Glutamate + ATP <=> L-Glutamyl-tRNA(Glu) + Diphosphate + AMP (R05578, EC 6.1.1.24). Catalysed by nondiscriminating glutamyl-tRNA synthetase: P147_WWE3C01G0012.
* Cob(II)yrinate a,c diamide <=> Adenosyl cobyrinate a,c diamide. 2 ATP + 2 Cob(II)yrinate a,c diamide + [Reduced NADPH---hemoprotein reductase] <=> 2 Triphosphate + 2 Adenosyl cobyrinate a,c diamide + [Oxidized NADPH---hemoprotein reductase] (R12184, EC 2.5.1.17). Catalysed by cob(I)alamin adenosyltransferase: P147_WWE3C01G0167.
* Anthraniloyl-CoA <=> 2-Methylquinolin-4-ol. Anthraniloyl-CoA + 2 Malonyl-CoA <=> 2-Methylquinolin-4-ol + 3 CO2 + 3 CoA (R12049, EC 2.3.1.-). Catalysed by acyl carrier protein: P147_WWE3C01G0450.
* 10-Formyltetrahydrofolate <=> 5,10-Methenyltetrahydrofolate. 5,10-Methenyltetrahydrofolate + H2O <=> 10-Formyltetrahydrofolate + H+ (R01655, EC 3.5.4.9). Catalysed by methylenetetrahydrofolate dehydrogenase (NADP+) / methenyltetrahydrofolate cyclohydrolase: P147_WWE3C01G0556.
* 5,10-Methenyltetrahydrofolate <=> 5,10-Methylenetetrahydrofolate. 5,10-Methylenetetrahydrofolate + NADP+ <=> 5,10-Methenyltetrahydrofolate + NADPH (R01220, EC 1.5.1.5). Catalysed by methylenetetrahydrofolate dehydrogenase (NADP+) / methenyltetrahydrofolate cyclohydrolase: P147_WWE3C01G0556.
* ADP-glucose <=> Amylose. ADP-glucose + Amylose <=> ADP + Amylose (R02421, EC 2.4.1.21). Catalysed by starch synthase: glgA (P147_WWE3C01G0575), P147_WWE3C01G0578.
* dTMP <=> dTDP. ATP + dTMP <=> ADP + dTDP (R02094, EC 2.7.4.9). Catalysed by dTMP kinase: P147_WWE3C01G0290.
* dTDP <=> dTTP. ATP + dTDP <=> ADP + dTTP (R02093, EC 2.7.4.6). Catalysed by nucleoside-diphosphate kinase: P147_WWE3C01G0592.
* UDP-N-acetyl-alpha-D-glucosamine <=> UDP-N-acetyl-3-(1-carboxyvinyl)-D-glucosamine. Phosphoenolpyruvate + UDP-N-acetyl-alpha-D-glucosamine <=> UDP-N-acetyl-3-(1-carboxyvinyl)-D-glucosamine + Orthophosphate (R00660, EC 2.5.1.7). Catalysed by UDP-N-acetylglucosamine 1-carboxyvinyltransferase: P147_WWE3C01G0159.
* D-glycero-beta-D-manno-Heptose 1-phosphate <=> ADP-D-glycero-beta-D-manno-heptose. ATP + D-glycero-beta-D-manno-Heptose 1-phosphate <=> Diphosphate + ADP-D-glycero-beta-D-manno-heptose (R05644, EC 2.7.7.70). Catalysed by D-glycero-beta-D-manno-heptose 1-phosphate adenylyltransferase: P147_WWE3C01G0738.
* Decaprenol phosphate + UDP-N-acetyl-D-glucosamine <=> GlcNAc-pyrophosphoryldecaprenol. UDP-N-acetyl-D-glucosamine + Decaprenol phosphate <=> UMP + GlcNAc-pyrophosphoryldecaprenol (R12075, EC 2.7.8.35). Catalysed by UDP-GlcNAc:undecaprenyl-phosphate/decaprenyl-phosphate GlcNAc-1-phosphate transferase: P147_WWE3C01G0795.
* UDP <=> UTP. ATP + UDP <=> ADP + UTP (R00156, EC 2.7.4.6). Catalysed by nucleoside-diphosphate kinase: P147_WWE3C01G0592.
* CTP <=> CDP. ATP + CDP <=> ADP + CTP (R00570, EC 2.7.4.6). Catalysed by nucleoside-diphosphate kinase: P147_WWE3C01G0592.
* UDP-glucuronate <=> UDP-D-xylose. UDP-glucuronate <=> UDP-D-xylose + CO2 (R01384, EC 4.1.1.35). Catalysed by UDP-glucuronate decarboxylase: P147_WWE3C01G0415.
* D-Glucose 1-phosphate <=> D-Glucose 6-phosphate (R08639, EC 5.4.2.2). Catalysed by phosphomannomutase / phosphoglucomutase: P147_WWE3C01G0144.
* UDP-N-acetyl-alpha-D-glucosamine <=> UDP-N-acetyl-D-mannosamine (R00420, EC 5.1.3.14). Catalysed by UDP-N-acetylglucosamine 2-epimerase (non-hydrolysing): P147_WWE3C01G0724.
* Acetate <=> Acetyl-CoA. ATP + Acetate + CoA <=> ADP + Acetyl-CoA + Orthophosphate (R00229, EC 6.2.1.13). Catalysed by acetate---CoA ligase (ADP-forming): P147_WWE3C01G0323.
* Phosphoenolpyruvate <=> Pyruvate. Nucleoside triphosphate + Pyruvate <=> NDP + Phosphoenolpyruvate (R02320, EC 2.7.1.40). Catalysed by pyruvate kinase: P147_WWE3C01G0359.
* Glyoxylate <=> Glycolate. Glycolate + NAD+ <=> Glyoxylate + NADH + H+ (R00717, EC 1.1.1.26). Catalysed by glyoxylate reductase: P147_WWE3C01G0654.
* Mandelonitrile <=> Prunasin. Prunasin + H2O <=> Mandelonitrile + D-Glucose (R02558, EC 3.2.1.21). Catalysed by beta-glucosidase: P147_WWE3C01G0361.
* Prunasin <=> Amygdalin. Prunasin + D-Glucose <=> Amygdalin + H2O (R02985, EC 3.2.1.21). Catalysed by beta-glucosidase: P147_WWE3C01G0361.
* Quercetin <=> Isoquercitrin. Isoquercitrin + H2O <=> Quercetin + beta-D-Glucose (R13065, EC 3.2.1.21). Catalysed by beta-glucosidase: P147_WWE3C01G0361.
* GDP <=> GTP. GTP + Pyruvate <=> GDP + Phosphoenolpyruvate (R00430, EC 2.7.1.40). Catalysed by pyruvate kinase: P147_WWE3C01G0359.
* Tetrahydrofolate <=> 10-Formyltetrahydrofolate. L-Methionyl-tRNA + 10-Formyltetrahydrofolate <=> Tetrahydrofolate + N-Formylmethionyl-tRNA (R03940, EC 2.1.2.9). Catalysed by methionyl-tRNA formyltransferase: P147_WWE3C01G0533.
* Adenylyl sulfate <=> P1,P4-Bis(5'-adenosyl)tetraphosphate. Adenylyl sulfate + ATP <=> Sulfate + P1,P4-Bis(5'-adenosyl)tetraphosphate (R01618, EC 2.7.7.53). Catalysed by ATP adenylyltransferase: P147_WWE3C01G0429.
* P1,P4-Bis(5'-adenosyl)tetraphosphate <=> ADP. ADP + ATP <=> Orthophosphate + P1,P4-Bis(5'-adenosyl)tetraphosphate (R00126, EC 2.7.7.53). Catalysed by ATP adenylyltransferase: P147_WWE3C01G0429.
* dATP <=> dADP. dATP + Pyruvate <=> dADP + Phosphoenolpyruvate (R01138, EC 2.7.1.40). Catalysed by pyruvate kinase: P147_WWE3C01G0359.
* dADP <=> dAMP. ATP + dAMP <=> ADP + dADP (R01547, EC 2.7.4.3). Catalysed by adenylate kinase: P147_WWE3C01G0080, P147_WWE3C01G0591.
* Cob(I)yrinate a,c diamide <=> Adenosyl cobyrinate a,c diamide. Cob(I)yrinate a,c diamide + ATP <=> Adenosyl cobyrinate a,c diamide + Triphosphate (R05220, EC 2.5.1.17). Catalysed by cob(I)alamin adenosyltransferase: P147_WWE3C01G0167.
* Dimethylallyl diphosphate <=> tRNA containing 6-isopentenyladenosine. Dimethylallyl diphosphate + tRNA adenine <=> Diphosphate + tRNA containing 6-isopentenyladenosine (R01122, EC 2.5.1.75). Catalysed by tRNA dimethylallyltransferase: P147_WWE3C01G0822.
* dCTP <=> dUTP. dCTP + H2O <=> dUTP + Ammonia (R02325, EC 3.5.4.13). Catalysed by dCTP deaminase: P147_WWE3C01G0395, P147_WWE3C01G0396.
* dUDP <=> dUMP. ATP + dUMP <=> ADP + dUDP (R02098, EC 2.7.4.9). Catalysed by dTMP kinase: P147_WWE3C01G0290.
* alpha-D-Ribose 1-phosphate <=> D-Ribose 5-phosphate (R01057, EC 5.4.2.2). Catalysed by phosphomannomutase / phosphoglucomutase: P147_WWE3C01G0144.
* Thiamin diphosphate <=> Thiamin triphosphate. Thiamin diphosphate + ADP <=> Thiamin triphosphate + AMP (R11319, EC 2.7.4.3). Catalysed by adenylate kinase: P147_WWE3C01G0080, P147_WWE3C01G0591.
* UDP-N-acetylmuramoyl-L-alanyl-D-glutamyl-6-carboxy-L-lysyl-D-alanyl-D-alanine <=> Undecaprenyl-diphospho-N-acetylmuramoyl-L-alanyl-D-glutamyl-meso-2,6-diaminopimeloyl-D-alanyl-D-alanine. UDP-N-acetylmuramoyl-L-alanyl-D-glutamyl-6-carboxy-L-lysyl-D-alanyl-D-alanine + di-trans,poly-cis-Undecaprenyl phosphate <=> UMP + Undecaprenyl-diphospho-N-acetylmuramoyl-L-alanyl-D-glutamyl-meso-2,6-diaminopimeloyl-D-alanyl-D-alanine (R05630, EC 2.7.8.13). Catalysed by phospho-N-acetylmuramoyl-pentapeptide-transferase: P147_WWE3C01G0160.
* Undecaprenyl-diphospho-N-acetylmuramoyl-L-alanyl-D-glutamyl-meso-2,6-diaminopimeloyl-D-alanyl-D-alanine <=> Undecaprenyl-diphospho-N-acetylmuramoyl-(N-acetylglucosamine)-L-alanyl-D-glutamyl-meso-2,6-diaminopimeloyl-D-alanyl-D-alanine. Undecaprenyl-diphospho-N-acetylmuramoyl-L-alanyl-D-glutamyl-meso-2,6-diaminopimeloyl-D-alanyl-D-alanine + UDP-N-acetyl-alpha-D-glucosamine <=> Undecaprenyl-diphospho-N-acetylmuramoyl-(N-acetylglucosamine)-L-alanyl-D-glutamyl-meso-2,6-diaminopimeloyl-D-alanyl-D-alanine + UDP (R05032, EC 2.4.1.227). Catalysed by UDP-N-acetylglucosamine--N-acetylmuramyl-(pentapeptide) pyrophosphoryl-undecaprenol N-acetylglucosamine transferase: P147_WWE3C01G0162.
* Cellobiose <=> D-Glucose. Cellobiose + H2O <=> 2 D-Glucose (R00306, EC 3.2.1.21). Catalysed by beta-glucosidase: P147_WWE3C01G0361.
* Cellodextrin <=> Cellobiose. Cellodextrin + (n-2) H2O <=> (n-2) D-Glucose + Cellobiose (R02887, EC 3.2.1.21). Catalysed by beta-glucosidase: P147_WWE3C01G0361.
* beta-D-Glucoside <=> D-Glucose. beta-D-Glucoside + H2O <=> D-Glucose + ROH (R03527, EC 3.2.1.21). Catalysed by beta-glucosidase: P147_WWE3C01G0361.
* dGDP <=> dGTP. dGTP + Pyruvate <=> dGDP + Phosphoenolpyruvate (R01858, EC 2.7.1.40). Catalysed by pyruvate kinase: P147_WWE3C01G0359.
* Naringenin <=> Naringenin 7-O-beta-D-glucoside. Naringenin 7-O-beta-D-glucoside + H2O <=> Naringenin + beta-D-Glucose (R13081, EC 3.2.1.21). Catalysed by beta-glucosidase: P147_WWE3C01G0361.
* (S)-4-Hydroxymandelonitrile <=> Dhurrin. Dhurrin + H2O <=> (S)-4-Hydroxymandelonitrile + beta-D-Glucose (R10035, EC 3.2.1.21). Catalysed by beta-glucosidase: P147_WWE3C01G0361.
* Propanoate <=> Propanoyl-CoA. ATP + Propanoate + CoA <=> ADP + Orthophosphate + Propanoyl-CoA (R00920, EC 6.2.1.13). Catalysed by acetate---CoA ligase (ADP-forming): P147_WWE3C01G0323.
* D-Glucose 6-phosphate <=> D-Fructose 6-phosphate (R00771, EC 5.3.1.9). Catalysed by glucose-6-phosphate isomerase, archaeal: P147_WWE3C01G0855.
* ITP <=> IDP. ATP + IDP <=> ADP + ITP (R00722, EC 2.7.4.6). Catalysed by nucleoside-diphosphate kinase: P147_WWE3C01G0592.
* Dolichyl phosphate D-mannose <=> GDP-mannose + Dolichyl phosphate. GDP-mannose + Dolichyl phosphate <=> GDP + Dolichyl phosphate D-mannose (R01009, EC 2.4.1.83). Catalysed by dolichol-phosphate mannosyltransferase: P147_WWE3C01G0083.
* Cob(I)alamin <=> Cobamide coenzyme. ATP + Cob(I)alamin <=> Triphosphate + Cobamide coenzyme (R01492, EC 2.5.1.17). Catalysed by cob(I)alamin adenosyltransferase: P147_WWE3C01G0167.
* beta-D-Fructose 6-phosphate <=> alpha-D-Glucose 6-phosphate. alpha-D-Glucose 6-phosphate <=> beta-D-Fructose 6-phosphate (R02740, EC 5.3.1.9). Catalysed by glucose-6-phosphate isomerase, archaeal: P147_WWE3C01G0855.
* UDPMurNAc(oyl-L-Ala-D-gamma-Glu-L-Lys-D-Ala-D-Ala) <=> MurAc(oyl-L-Ala-D-gamma-Glu-L-Lys-D-Ala-D-Ala)-diphospho-undecaprenol. UDPMurNAc(oyl-L-Ala-D-gamma-Glu-L-Lys-D-Ala-D-Ala) + di-trans,poly-cis-Undecaprenyl phosphate <=> UMP + MurAc(oyl-L-Ala-D-gamma-Glu-L-Lys-D-Ala-D-Ala)-diphospho-undecaprenol (R05629, EC 2.7.8.13). Catalysed by phospho-N-acetylmuramoyl-pentapeptide-transferase: P147_WWE3C01G0160.
* MurAc(oyl-L-Ala-D-gamma-Glu-L-Lys-D-Ala-D-Ala)-diphospho-undecaprenol <=> Undecaprenyl-diphospho-N-acetylmuramoyl-(N-acetylglucosamine)-L-alanyl-gamma-D-glutamyl-L-lysyl-D-alanyl-D-alanine. MurAc(oyl-L-Ala-D-gamma-Glu-L-Lys-D-Ala-D-Ala)-diphospho-undecaprenol + UDP-N-acetyl-alpha-D-glucosamine <=> Undecaprenyl-diphospho-N-acetylmuramoyl-(N-acetylglucosamine)-L-alanyl-gamma-D-glutamyl-L-lysyl-D-alanyl-D-alanine + UDP (R05662, EC 2.4.1.227). Catalysed by UDP-N-acetylglucosamine--N-acetylmuramyl-(pentapeptide) pyrophosphoryl-undecaprenol N-acetylglucosamine transferase: P147_WWE3C01G0162.
* Undecaprenyl-diphospho-N-acetylmuramoyl-(N-acetylglucosamine)-L-alanyl-gamma-D-glutamyl-L-lysyl-D-alanyl-D-alanine <=> Undecaprenyl-diphospho-N-acetylmuramoyl-(N-acetylglucosamine)-L-alanyl-D-isoglutaminyl-L-lysyl-D-alanyl-D-alanine. ATP + Undecaprenyl-diphospho-N-acetylmuramoyl-(N-acetylglucosamine)-L-alanyl-gamma-D-glutamyl-L-lysyl-D-alanyl-D-alanine + Ammonia <=> ADP + Orthophosphate + Undecaprenyl-diphospho-N-acetylmuramoyl-(N-acetylglucosamine)-L-alanyl-D-isoglutaminyl-L-lysyl-D-alanyl-D-alanine (R05030, EC 6.3.5.13). Catalysed by lipid II isoglutaminyl synthase (glutamine-hydrolysing): P147_WWE3C01G0699.
* 2',3'-Cyclic AMP <=> 3'-AMP. 2',3'-Cyclic AMP + H2O <=> 3'-AMP (R03537, EC 3.1.4.16). Catalysed by 2',3'-cyclic-nucleotide 2'-phosphodiesterase: P147_WWE3C01G0017.
* 2',3'-Cyclic UMP <=> 3'-UMP. 2',3'-Cyclic UMP + H2O <=> 3'-UMP (R03538, EC 3.1.4.16). Catalysed by 2',3'-cyclic-nucleotide 2'-phosphodiesterase: P147_WWE3C01G0017.
* D-Allose 6-phosphate <=> D-Allulose 6-phosphate (R09030, EC 5.3.1.6). Catalysed by ribose 5-phosphate isomerase B: P147_WWE3C01G0646.
* L-Selenocysteine <=> L-Alanine + Hydrogen selenide. L-Selenocysteine + Reduced acceptor <=> Hydrogen selenide + L-Alanine + Acceptor (R03599, EC 4.4.1.16). Catalysed by cysteine desulfurase / selenocysteine lyase: P147_WWE3C01G0781, P147_WWE3C01G0878.
* Glutaminyl-tRNA <=> L-Glutamyl-tRNA(Gln). Glutaminyl-tRNA + L-Glutamate + Orthophosphate + ADP <=> L-Glutamyl-tRNA(Gln) + L-Glutamine + ATP + H2O (R03905, EC 6.3.5.7). Catalysed by aspartyl-tRNA(Asn)/glutamyl-tRNA(Gln) amidotransferase subunit A: P147_WWE3C01G0208; aspartyl-tRNA(Asn)/glutamyl-tRNA(Gln) amidotransferase subunit B: P147_WWE3C01G0210; aspartyl-tRNA(Asn)/glutamyl-tRNA(Gln) amidotransferase subunit C: gatC (P147_WWE3C01G0207).
* L-Glutamyl-tRNA(Gln) <=> L-Glutamate. ATP + L-Glutamate + tRNA(Gln) <=> AMP + Diphosphate + L-Glutamyl-tRNA(Gln) (R03651, EC 6.1.1.24). Catalysed by nondiscriminating glutamyl-tRNA synthetase: P147_WWE3C01G0012.
* 2',3'-Cyclic CMP <=> 3'-CMP. 2',3'-Cyclic CMP + H2O <=> 3'-CMP (R03929, EC 3.1.4.16). Catalysed by 2',3'-cyclic-nucleotide 2'-phosphodiesterase: P147_WWE3C01G0017.
* L-Selenomethionine <=> Selenomethionyl-tRNA(Met). ATP + L-Selenomethionine + tRNA(Met) <=> AMP + Diphosphate + Selenomethionyl-tRNA(Met) (R04773, EC 6.1.1.10). Catalysed by methionyl-tRNA synthetase: P147_WWE3C01G0658.
* 2',3'-Cyclic GMP <=> Guanosine 3'-phosphate. 2',3'-Cyclic GMP + H2O <=> Guanosine 3'-phosphate (R05135, EC 3.1.4.16). Catalysed by 2',3'-cyclic-nucleotide 2'-phosphodiesterase: P147_WWE3C01G0017.
* Linamarin <=> Acetone cyanohydrin. Linamarin + H2O <=> Acetone cyanohydrin + beta-D-Glucose (R10040, EC 3.2.1.21). Catalysed by beta-glucosidase: P147_WWE3C01G0361.
* Daidzin <=> Daidzein. Daidzin + H2O <=> Daidzein + beta-D-Glucose (R13051, EC 3.2.1.21). Catalysed by beta-glucosidase: P147_WWE3C01G0361.

Other genes on the map:
* P147_WWE3C01G0565: hypothetical protein [K02111; EC 7.1.2.2, 7.2.2.1]
* P147_WWE3C01G0563: hypothetical protein [K02112; EC 7.1.2.2, 7.2.2.1]
* P147_WWE3C01G0562: hypothetical protein [K02114]
* atpG (P147_WWE3C01G0564): ATP synthase F0F1 subunit gamma [K02115]
* P147_WWE3C01G0356: Blue (Type 1) copper protein [K02638]
* P147_WWE3C01G0441: hypothetical protein [K05366; EC 2.4.99.28, 3.4.16.4]
* P147_WWE3C01G0010: D-alanyl-D-alanine carboxypeptidase [K07258; EC 3.4.16.4]
* P147_WWE3C01G0668: hypothetical protein [K07258; EC 3.4.16.4]

Modules complete in this genome:
* Glycolysis, core module involving three-carbon compounds (M00002)
* dTDP-L-Rha biosynthesis, Glc-1P => dTDP-L-Rha (M00793)
* UDP-GlcA/GalA biosynthesis, UDP-Glc => UDP-GlcA => UDP-GalA (M00999)
